Cell Envelope Biosynthesis in an organism or community that the file does not name
Subsystem of 17514 (SBRG/Pseudomonas_putida_GEMs), a genome-scale metabolic model of an organism or community that the file does not name. It holds 105 reactions and 44 genes.
The model file names no subsystems; reactions are grouped by the subsystem or pathway that their identifiers have in BiGG, VMH, KEGG or MetaCyc, so a group may be only a fragment of its pathway.

- Acetoacetyl-ACP + H+ + NADPH <=> (3R)-3-Hydroxyacyl-[acyl-carrier protein] + NADP+ in the cytosol. 3 oxoacyl acyl carrier protein reductase n C40 (EC 1.1.1.100), encoded by PP_1914.
- (3R)-3-Hydroxyacyl-[acyl-carrier protein] => But-2-enoyl-[acyl-carrier protein] + H2O in the cytosol. 3 hydroxyacyl acyl carrier protein dehydratase n C40 (EC 4.2.1.58), encoded by PP_1602 or PP_4174.
- But-2-enoyl-[acyl-carrier protein] + H+ + NADPH => Butyryl-ACP (n-C4:0ACP) + NADP+ in the cytosol. enoyl acyl carrier protein reductase NADPH n C40 (EC 1.3.1.10), no gene assigned. MetaNetX MNXR97864.
- Butyryl-ACP (n-C4:0ACP) + H+ + Malonyl-[acyl-carrier protein] => 3-Oxohexanoyl-[acyl-carrier protein] + Acyl carrier protein + CO2 in the cytosol. 3 oxoacyl acyl carrier protein synthase n C60 (EC 2.3.1.41), encoded by PP_1916 or PP_4175. MetaNetX MNXR94963.
- 3-Oxohexanoyl-[acyl-carrier protein] + H+ + NADPH <=> (R)-3-Hydroxyhexanoyl-[acyl-carrier protein] + NADP+ in the cytosol. 3 oxoacyl acyl carrier protein reductase n C60 (EC 1.1.1.100), encoded by PP_1914.
- (R)-3-Hydroxyhexanoyl-[acyl-carrier protein] => H2O + Trans-Hex-2-enoyl-[acyl-carrier protein] in the cytosol. 3 hydroxyacyl acyl carrier protein dehydratase n C60 (EC 4.2.1.58), encoded by PP_4174 or PP_1602.
- H+ + NADPH + Trans-Hex-2-enoyl-[acyl-carrier protein] => Hexanoyl-ACP (n-C6:0ACP) + NADP+ in the cytosol. enoyl acyl carrier protein reductase NADPH n C60 (EC 1.3.1.10), no gene assigned. MetaNetX MNXR97866.
- H+ + Hexanoyl-ACP (n-C6:0ACP) + Malonyl-[acyl-carrier protein] => 3-Oxooctanoyl-[acyl-carrier protein] + Acyl carrier protein + CO2 in the cytosol. 3 oxoacyl acyl carrier protein synthase n C80 (EC 2.3.1.41), encoded by PP_1916 or PP_4175. MetaNetX MNXR94964.
- 3-Oxooctanoyl-[acyl-carrier protein] + H+ + NADPH <=> (R)-3-Hydroxyoctanoyl-[acyl-carrier protein] + NADP+ in the cytosol. 3 oxoacyl acyl carrier protein reductase n C80 (EC 1.1.1.100), encoded by PP_1914.
- (R)-3-Hydroxyoctanoyl-[acyl-carrier protein] => H2O + Trans-Oct-2-enoyl-[acyl-carrier protein] in the cytosol. 3 hydroxyacyl acyl carrier protein dehydratase n C80 (EC 4.2.1.58), encoded by PP_1602 or PP_4174.
- H+ + NADPH + Trans-Oct-2-enoyl-[acyl-carrier protein] => NADP+ + Octanoyl-ACP (n-C8:0ACP) in the cytosol. enoyl acyl carrier protein reductase NADPH n C80 (EC 1.3.1.10), no gene assigned. MetaNetX MNXR97868.
- H+ + Malonyl-[acyl-carrier protein] + Octanoyl-ACP (n-C8:0ACP) => 3-Oxodecanoyl-[acyl-carrier protein] + Acyl carrier protein + CO2 in the cytosol. 3 oxoacyl acyl carrier protein synthase n C100 (EC 2.3.1.41), encoded by PP_1916 or PP_4175. MetaNetX MNXR94954.
- 3-Oxodecanoyl-[acyl-carrier protein] + H+ + NADPH <=> (R)-3-Hydroxydecanoyl-[acyl-carrier protein] + NADP+ in the cytosol. 3 oxoacyl acyl carrier protein reductase n C100 (EC 1.1.1.100), encoded by PP_1914.
- (R)-3-Hydroxydecanoyl-[acyl-carrier protein] => H2O + Trans-Dec-2-enoyl-[acyl-carrier protein] in the cytosol. 3 hydroxyacyl acyl carrier protein dehydratase n C100 (EC 4.2.1.60), encoded by PP_1602 or PP_4174.
- H+ + NADPH + Trans-Dec-2-enoyl-[acyl-carrier protein] => Decanoyl-ACP (n-C10:0ACP) + NADP+ in the cytosol. enoyl acyl carrier protein reductase NADPH n C100 (EC 1.3.1.10), no gene assigned. MetaNetX MNXR97846.
- Decanoyl-ACP (n-C10:0ACP) + H+ + Malonyl-[acyl-carrier protein] => 3-Oxododecanoyl-[acyl-carrier protein] + Acyl carrier protein + CO2 in the cytosol. 3 oxoacyl acyl carrier protein synthase n C120 (EC 2.3.1.41), encoded by PP_1916 or PP_4175. MetaNetX MNXR94955.
- 3-Oxododecanoyl-[acyl-carrier protein] + H+ + NADPH <=> (R)-3-Hydroxydodecanoyl-[acyl-carrier protein] + NADP+ in the cytosol. 3 oxoacyl acyl carrier protein reductase n C120 (EC 1.1.1.100), encoded by PP_1914.
- (R)-3-Hydroxydodecanoyl-[acyl-carrier protein] => H2O + Trans-Dodec-2-enoyl-[acyl-carrier protein] in the cytosol. 3 hydroxyacyl acyl carrier protein dehydratase n C120 (EC 4.2.1.61), encoded by PP_4174 or PP_1602.
- H+ + NADPH + Trans-Dodec-2-enoyl-[acyl-carrier protein] => Dodecanoyl-ACP (n-C12:0ACP) + NADP+ in the cytosol. enoyl acyl carrier protein reductase NADPH n C120 (EC 1.3.1.10), no gene assigned. MetaNetX MNXR97848.
- Dodecanoyl-ACP (n-C12:0ACP) + H+ + Malonyl-[acyl-carrier protein] => 3-Oxotetradecanoyl-[acyl-carrier protein] + Acyl carrier protein + CO2 in the cytosol. 3 oxoacyl acyl carrier protein synthase n C140 (EC 2.3.1.41), encoded by PP_1916 or PP_4175. MetaNetX MNXR94957.
- 3-Oxotetradecanoyl-[acyl-carrier protein] + H+ + NADPH <=> (R)-3-Hydroxytetradecanoyl-[acyl-carrier protein] + NADP+ in the cytosol. 3 oxoacyl acyl carrier protein reductase n C140 (EC 1.1.1.100), encoded by PP_1914.
- (R)-3-Hydroxytetradecanoyl-[acyl-carrier protein] => H2O + Trans-Tetradec-2-enoyl-[acyl-carrier protein] in the cytosol. 3 hydroxyacyl acyl carrier protein dehydratase n C140 (EC 4.2.1.61), encoded by PP_1602 or PP_4174.
- H+ + NADPH + Trans-Tetradec-2-enoyl-[acyl-carrier protein] => Myristoyl-ACP (n-C14:0ACP) + NADP+ in the cytosol. enoyl acyl carrier protein reductase NADPH n C140 (EC 1.3.1.10), no gene assigned. MetaNetX MNXR97852.
- H+ + Malonyl-[acyl-carrier protein] + Myristoyl-ACP (n-C14:0ACP) => 3-Oxohexadecanoyl-[acyl-carrier protein] + Acyl carrier protein + CO2 in the cytosol. 3 oxoacyl acyl carrier protein synthase n C160 (EC 2.3.1.41), encoded by PP_1916 or PP_4175. MetaNetX MNXR94959.
- 3-Oxohexadecanoyl-[acyl-carrier protein] + H+ + NADPH <=> R-3-hydroxypalmitoyl-[acyl-carrier protein] + NADP+ in the cytosol. 3 oxoacyl acyl carrier protein reductase n C160 (EC 1.1.1.100), encoded by PP_1914.
- R-3-hydroxypalmitoyl-[acyl-carrier protein] => H2O + Trans-Hexadec-2-enoyl-[acyl-carrier protein] in the cytosol. 3 hydroxyacyl acyl carrier protein dehydratase n C160 (EC 4.2.1.61), encoded by PP_1602 or PP_4174.
- H+ + NADPH + Trans-Hexadec-2-enoyl-[acyl-carrier protein] => NADP+ + Palmitoyl-ACP (n-C16:0ACP) in the cytosol. enoyl acyl carrier protein reductase NADPH n C160 (EC 1.3.1.10), no gene assigned. MetaNetX MNXR97856.
- H+ + Malonyl-[acyl-carrier protein] + Palmitoyl-ACP (n-C16:0ACP) => 3-Oxooctadecanoyl-[acyl-carrier protein] + Acyl carrier protein + CO2 in the cytosol. 3 oxoacyl acyl carrier protein synthase n C180 (EC 2.3.1.41), encoded by PP_4175. MetaNetX MNXR94961.
- 3-Oxooctadecanoyl-[acyl-carrier protein] + H+ + NADPH <=> (R)-3-Hydroxyoctadecanoyl-[acyl-carrier protein] + NADP+ in the cytosol. 3 oxoacyl acyl carrier protein reductase n C180 (EC 1.1.1.100), encoded by PP_1914.
- (R)-3-Hydroxyoctadecanoyl-[acyl-carrier protein] => H2O + Trans-octadec-2-enoyl-[acyl-carrier protein] in the cytosol. 3 hydroxyacyl acyl carrier protein dehydratase n C180 (EC 4.2.1.61), encoded by PP_1602 or PP_4174.
- H+ + NADPH + Trans-octadec-2-enoyl-[acyl-carrier protein] => NADP+ + Octadecanoyl-ACP (n-C18:0ACP) in the cytosol. enoyl acyl carrier protein reductase NADPH n C180 (EC 1.3.1.10), no gene assigned. MetaNetX MNXR97860.
- H2O + Palmitoyl-ACP (n-C16:0ACP) => Acyl carrier protein + H+ + Hexadecanoate (n-C16:0) in the cytosol. fatty acyl ACP hydrolase (EC 3.1.2.14), encoded by PP_0922. MetaNetX MNXR99097.
- H2O + Myristoyl-ACP (n-C14:0ACP) => Acyl carrier protein + H+ + Tetradecanoate (n-C14:0) in the cytosol. fatty acyl ACP hydrolase (EC 3.1.2.14), encoded by PP_0922. MetaNetX MNXR99089.
- Dodecanoyl-ACP (n-C12:0ACP) + H2O => Acyl carrier protein + Dodecanoate (n-C12:0) + H+ in the cytosol. fatty acyl ACP hydrolase (EC 3.1.2.14), encoded by PP_0922. MetaNetX MNXR99087.
- Decanoyl-ACP (n-C10:0ACP) + H2O => Acyl carrier protein + Decanoate (n-C10:0) + H+ in the cytosol. fatty acyl ACP hydrolase (EC 3.1.2.14), encoded by PP_0922. MetaNetX MNXR99086.
- Trans-Dec-2-enoyl-[acyl-carrier protein] <=> Cis-dec-3-enoyl-[acyl-carrier protein] (n-C10:1) in the cytosol. trans 2 decenoyl ACP isomerase, encoded by PP_4174. MetaNetX MNXR104659.
- Cis-dec-3-enoyl-[acyl-carrier protein] (n-C10:1) + H+ + Malonyl-[acyl-carrier protein] => 3-oxo-cis-dodec-5-enoyl-[acyl-carrier protein] + Acyl carrier protein + CO2 in the cytosol. 3 oxoacyl acyl carrier protein synthase n C121 (EC 2.3.1.41), encoded by PP_4175. MetaNetX MNXR94956.
- 3-oxo-cis-dodec-5-enoyl-[acyl-carrier protein] + H+ + NADPH => (R)-3-hydroxy-cis-dodec-5-enoyl-[acyl-carrier protein] + NADP+ in the cytosol. 3 oxoacyl acyl carrier protein reductase n C121 (EC 1.1.1.100), encoded by PP_1914.
- (R)-3-hydroxy-cis-dodec-5-enoyl-[acyl-carrier protein] => H2O + Trans-3-cis-5-dodecenoyl-[acyl-carrier protein] in the cytosol. 3 hydroxyacyl acyl carrier protein dehydratase n C121 (EC 4.2.1.61), encoded by PP_4174 or PP_1602.
- H+ + NADPH + Trans-3-cis-5-dodecenoyl-[acyl-carrier protein] => Cis-dodec-5-enoyl-[acyl-carrier protein] (n-C12:1) + NADP+ in the cytosol. enoyl acyl carrier protein reductase NADPH n C121 (EC 1.3.1.10), no gene assigned. MetaNetX MNXR97850.
- Cis-dodec-5-enoyl-[acyl-carrier protein] (n-C12:1) + H+ + Malonyl-[acyl-carrier protein] => 3-oxo-cis-myristol-7-eoyl-[acyl-carrier protein] + Acyl carrier protein + CO2 in the cytosol. 3 oxoacyl acyl carrier protein synthase n C141 (EC 2.3.1.41), encoded by PP_4175. MetaNetX MNXR94958.
- 3-oxo-cis-myristol-7-eoyl-[acyl-carrier protein] + H+ + NADPH => (R)-3-hydroxy-cis-myristol-7-eoyl-[acyl-carrier protein] + NADP+ in the cytosol. 3 oxoacyl acyl carrier protein reductase n C141 (EC 1.1.1.100), encoded by PP_1914.
- (R)-3-hydroxy-cis-myristol-7-eoyl-[acyl-carrier protein] => H2O + Trans-3-cis-7-myristoleoyl-[acyl-carrier protein] in the cytosol. 3 hydroxyacyl acyl carrier protein dehydratase n C141 (EC 4.2.1.61), encoded by PP_4174 or PP_1602.
- H+ + NADPH + Trans-3-cis-7-myristoleoyl-[acyl-carrier protein] => NADP+ + Cis-tetradec-7-enoyl-[acyl-carrier protein] (n-C14:1) in the cytosol. enoyl acyl carrier protein reductase NADPH n C141 (EC 1.3.1.10), no gene assigned. MetaNetX MNXR97854.
- H+ + Malonyl-[acyl-carrier protein] + Cis-tetradec-7-enoyl-[acyl-carrier protein] (n-C14:1) => 3-oxo-cis-palm-9-eoyl-[acyl-carrier protein] + Acyl carrier protein + CO2 in the cytosol. 3 oxoacyl acyl carrier protein synthase n C161 (EC 2.3.1.41), encoded by PP_4175. MetaNetX MNXR94960.
- 3-oxo-cis-palm-9-eoyl-[acyl-carrier protein] + H+ + NADPH => (R)-3-hydroxy-cis-palm-9-eoyl-[acyl-carrier protein] + NADP+ in the cytosol. 3 oxoacyl acyl carrier protein reductase n C161 (EC 1.1.1.100), encoded by PP_1914.
- (R)-3-hydroxy-cis-palm-9-eoyl-[acyl-carrier protein] => H2O + Trans-3-cis-9-palmitoleoyl-[acyl-carrier protein] in the cytosol. 3 hydroxyacyl acyl carrier protein dehydratase n C161 (EC 4.2.1.61), encoded by PP_4174 or PP_1602.
- H+ + NADPH + Trans-3-cis-9-palmitoleoyl-[acyl-carrier protein] => Cis-hexadec-9-enoyl-[acyl-carrier protein] (n-C16:1) + NADP+ in the cytosol. enoyl acyl carrier protein reductase NADPH n C161 (EC 1.3.1.10), no gene assigned. MetaNetX MNXR97858.
- H+ + Cis-hexadec-9-enoyl-[acyl-carrier protein] (n-C16:1) + Malonyl-[acyl-carrier protein] => 3-oxo-cis-vacc-11-enoyl-[acyl-carrier protein] + Acyl carrier protein + CO2 in the cytosol. 3 oxoacyl acyl carrier protein synthase n C181 (EC 2.3.1.41), encoded by PP_4175. MetaNetX MNXR94962.
- 3-oxo-cis-vacc-11-enoyl-[acyl-carrier protein] + H+ + NADPH => (R)-3-hydroxy-cis-vacc-11-enoyl-[acyl-carrier protein] + NADP+ in the cytosol. 3 oxoacyl acyl carrier protein reductase n C181 (EC 1.1.1.100), encoded by PP_1914.
- (R)-3-hydroxy-cis-vacc-11-enoyl-[acyl-carrier protein] => H2O + Trans-3-cis-11-vacceoyl-[acyl-carrier protein] in the cytosol. 3 hydroxyacyl acyl carrier protein dehydratase n C181 (EC 4.2.1.61), encoded by PP_1602 or PP_4174.
- H+ + NADPH + Trans-3-cis-11-vacceoyl-[acyl-carrier protein] => NADP+ + Cis-octadec-11-enoyl-[acyl-carrier protein] (n-C18:1) in the cytosol. enoyl acyl carrier protein reductase NADPH n C181 (EC 1.3.1.10), no gene assigned. MetaNetX MNXR97862.
- H+ + NADH + Trans-3-cis-11-vacceoyl-[acyl-carrier protein] => NAD+ + Cis-octadec-11-enoyl-[acyl-carrier protein] (n-C18:1) in the cytosol. Enoyl-[acyl-carrier-protein] reductase (NADH) (n-C18:1) (EC 1.3.1.9), encoded by 31800_02152.
- H2O + Cis-hexadec-9-enoyl-[acyl-carrier protein] (n-C16:1) => Acyl carrier protein + H+ + Hexadecenoate (n-C16:1) in the cytosol. fatty acyl ACP hydrolase (EC 3.1.2.14), encoded by PP_0922. MetaNetX MNXR99103.
- H2O + Cis-tetradec-7-enoyl-[acyl-carrier protein] (n-C14:1) => Acyl carrier protein + H+ + Tetradecenoate (n-C14:1) in the cytosol. fatty acyl ACP hydrolase (EC 3.1.2.14), encoded by PP_0922. MetaNetX MNXR99093.
- H+ + NADH + Trans-3-cis-5-dodecenoyl-[acyl-carrier protein] => Cis-dodec-5-enoyl-[acyl-carrier protein] (n-C12:1) + NAD+ in the cytosol. Enoyl-[acyl-carrier-protein] reductase (NADH) (n-C12:1) (EC 1.3.1.9), encoded by PP_4635. MetaNetX MNXR97849.
- H2O + Octanoyl-ACP (n-C8:0ACP) => Acyl carrier protein + H+ + Octanoate (n-C8:0) in the cytosol. fatty acyl ACP hydrolase (EC 3.1.2.14), encoded by PP_0922. MetaNetX MNXR99125.
- H+ + NADH + Trans-Oct-2-enoyl-[acyl-carrier protein] => NAD+ + Octanoyl-ACP (n-C8:0ACP) in the cytosol. Enoyl-[acyl-carrier-protein] reductase (NADH) (n-C8:0) (EC 2.3.1.-), encoded by 31800_00669.
- 2 D-Alanine + ATP <=> ADP + D-Alanyl-D-alanine + H+ + Phosphate in the cytosol. D alanine D alanine ligase reversible (EC 6.3.2.4), encoded by PP_1339.
- D-Alanyl-D-alanine + ATP + UDP-N-acetylmuramoyl-L-alanyl-D-gamma-glutamyl-meso-2,6-diaminopimelate => ADP + H+ + Phosphate + UDP-N-acetylmuramoyl-L-alanyl-D-glutamyl-meso-2,6-diaminopimeloyl-D-alanyl-D-alanine in the cytosol. UDP N acetylmuramoyl L alanyl D glutamyl meso 2 6 diaminopimeloyl D alanyl D alanine synthetase (EC 6.3.2.15), encoded by PP_1333. MetaNetX MNXR105094.
- Undecaprenyl phosphate + UDP-N-acetylmuramoyl-L-alanyl-D-glutamyl-meso-2,6-diaminopimeloyl-D-alanyl-D-alanine => Undecaprenyl-diphospho-N-acetylmuramoyl-L-alanyl-D-glutamyl-meso-2,6-diaminopimeloyl-D-alanyl-D-alanine + UMP in the cytosol. phospho N acetylmuramoyl pentapeptide transferase meso 2 6 diaminopimelate (EC 2.7.8.13), encoded by PP_1334.
- UDP-N-acetyl-D-glucosamine + Undecaprenyl-diphospho-N-acetylmuramoyl-L-alanyl-D-glutamyl-meso-2,6-diaminopimeloyl-D-alanyl-D-alanine => H+ + Undecaprenyl-diphospho-N-acetylmuramoyl-(N-acetylglucosamine)-L-ala-D-glu-meso-2,6-diaminopimeloyl-D-ala-D-ala + UDP in the cytosol. UDP N acetylglucosamine N acetylmuramyl pentapeptide pyrophosphoryl undecaprenol N acetylglucosamine transferase (EC 2.4.1.227), encoded by PP_1337.
- Ethanolamine => Acetaldehyde + Ammonium in the cytosol. Ethanolamine ammonia lyase (EC 4.3.1.7), encoded by 12633_00624.
- ATP [cytosol] + CoA [cytosol] + Decanoate (n-C10:0) [compartment p] + H+ [compartment p] => AMP [cytosol] + Decanoyl-CoA (n-C10:0CoA) [cytosol] + H+ [cytosol] + Diphosphate [cytosol]. fatty acid CoA ligase decanoate transport via vectoral Co A coupling (EC 6.2.1.3), encoded by PP_4549 or PP_4550 or PP_2213. MetaNetX MNXR99142.
- Decanoyl-CoA (n-C10:0CoA) + H2O => CoA + Decanoate (n-C10:0) + H+ in the cytosol. fatty acid CoA thioesterase decanoate (EC 3.1.2.2), encoded by PP_4762. MetaNetX MNXR99127.
- ATP [cytosol] + CoA [cytosol] + Dodecanoate (n-C12:0) [compartment p] + H+ [compartment p] => AMP [cytosol] + Dodecanoyl-CoA (n-C12:0CoA) [cytosol] + H+ [cytosol] + Diphosphate [cytosol]. fatty acid CoA ligase dodecanoate transport via vectoral Co A coupling (EC 6.2.1.3), encoded by PP_4549 or PP_4550 or PP_2213. MetaNetX MNXR99144.
- Dodecanoyl-CoA (n-C12:0CoA) + H2O => CoA + Dodecanoate (n-C12:0) + H+ in the cytosol. fatty acid CoA thioesterase dodecanoate (EC 3.1.2.2), encoded by PP_4762. MetaNetX MNXR99128.
- ATP [cytosol] + CoA [cytosol] + H+ [compartment p] + Tetradecanoate (n-C14:0) [compartment p] => AMP [cytosol] + H+ [cytosol] + Diphosphate [cytosol] + Tetradecanoyl-CoA (n-C14:0CoA) [cytosol]. fatty acid CoA ligase tetradecanoate transport via vectoral Co A coupling (EC 6.2.1.3), encoded by PP_4549 or PP_4550 or PP_2213. MetaNetX MNXR99147.
- H2O + Tetradecanoyl-CoA (n-C14:0CoA) => CoA + H+ + Tetradecanoate (n-C14:0) in the cytosol. fatty acid CoA thioesterase tetradecanoate (EC 3.1.2.2), encoded by PP_4762. MetaNetX MNXR99129.
- ATP [cytosol] + CoA [cytosol] + H+ [compartment p] + Tetradecenoate (n-C14:1) [compartment p] => AMP [cytosol] + H+ [cytosol] + Diphosphate [cytosol] + Tetradecenoyl-CoA (n-C14:1CoA) [cytosol]. fatty acid CoA ligase tetradecenoate transport via vectoral Co A coupling (EC 6.2.1.3), encoded by PP_4549 or PP_4550 or PP_2213. MetaNetX MNXR99149.
- H2O + Tetradecenoyl-CoA (n-C14:1CoA) => CoA + H+ + Tetradecenoate (n-C14:1) in the cytosol. fatty acid CoA thioesterase tetradecenoate, encoded by PP_4762. MetaNetX MNXR99130.
- ATP [cytosol] + CoA [cytosol] + H+ [compartment p] + Hexadecanoate (n-C16:0) [compartment p] => AMP [cytosol] + H+ [cytosol] + Palmitoyl-CoA (n-C16:0CoA) [cytosol] + Diphosphate [cytosol]. fatty acid CoA ligase hexadecanoate transport via vectoral Co A coupling (EC 6.2.1.3), encoded by PP_4549 or PP_4550 or PP_2213.
- H2O + Palmitoyl-CoA (n-C16:0CoA) => CoA + H+ + Hexadecanoate (n-C16:0) in the cytosol. fatty acid CoA thioesterase hexadecanoate (EC 3.1.2.2, 3.1.2.22), encoded by PP_0418 or PP_4762.
- ATP [cytosol] + CoA [cytosol] + H+ [compartment p] + Hexadecenoate (n-C16:1) [compartment p] => AMP [cytosol] + H+ [cytosol] + Hexadecenoyl-CoA (n-C16:1CoA) [cytosol] + Diphosphate [cytosol]. fatty acid CoA ligase hexadecenoate transport via vectoral Co A coupling (EC 6.2.1.3), encoded by PP_4549 or PP_4550 or PP_2213. MetaNetX MNXR99158.
- H2O + Hexadecenoyl-CoA (n-C16:1CoA) => CoA + H+ + Hexadecenoate (n-C16:1) in the cytosol. fatty acid CoA thioesterase hexadecenoate, encoded by PP_4762. MetaNetX MNXR99132.
- ATP [cytosol] + CoA [cytosol] + H+ [compartment p] + Octadecanoate (n-C18:0) [compartment p] => AMP [cytosol] + H+ [cytosol] + Diphosphate [cytosol] + Stearoyl-CoA (n-C18:0CoA) [cytosol]. fatty acid CoA ligase octadecanoate transport via vectoral Co A coupling (EC 6.2.1.3), encoded by PP_4549 or PP_4550 or PP_2213.
- H2O + Stearoyl-CoA (n-C18:0CoA) => CoA + H+ + Octadecanoate (n-C18:0) in the cytosol. fatty acid CoA thioesterase octadecanoate (EC 3.1.2.2), encoded by PP_4762.
- ATP [cytosol] + CoA [cytosol] + H+ [compartment p] + Octadecenoate (n-C18:1) [compartment p] => AMP [cytosol] + H+ [cytosol] + Octadecenoyl-CoA (n-C18:1CoA) [cytosol] + Diphosphate [cytosol]. fatty acid CoA ligase octadecenoate transport via vectoral Co A coupling (EC 6.2.1.3), encoded by PP_4549 or PP_4550 or PP_2213. MetaNetX MNXR99173.
- H2O + Octadecenoyl-CoA (n-C18:1CoA) => CoA + H+ + Octadecenoate (n-C18:1) in the cytosol. fatty acid CoA thioesterase octadecenoate, encoded by PP_4762. MetaNetX MNXR99134.
- ATP [cytosol] + CoA [cytosol] + H+ [compartment p] + Hexanoate (n-C6:0) [compartment p] => AMP [cytosol] + H+ [cytosol] + Hexanoyl-CoA (n-C6:0CoA) [cytosol] + Diphosphate [cytosol]. fatty acid CoA ligase hexanoate transport via vectoral Co A coupling (EC 6.2.1.3), encoded by PP_4549 or PP_4550 or PP_2213. MetaNetX MNXR99204.
- H2O + Hexanoyl-CoA (n-C6:0CoA) => CoA + H+ + Hexanoate (n-C6:0) in the cytosol. fatty acid CoA thioesterase hexanoate, encoded by PP_4762. MetaNetX MNXR99139.
- ATP [cytosol] + CoA [cytosol] + H+ [compartment p] + Octanoate (n-C8:0) [compartment p] => AMP [cytosol] + H+ [cytosol] + Octanoyl-CoA (n-C8:0CoA) [cytosol] + Diphosphate [cytosol]. fatty acid CoA ligase octanoate transport via vectoral Co A coupling (EC 6.2.1.3), encoded by PP_4549 or PP_4550 or PP_2213.
- H2O + Octanoyl-CoA (n-C8:0CoA) => CoA + H+ + Octanoate (n-C8:0) in the cytosol. fatty acid CoA thioesterase octanoate, encoded by PP_4762.
- Acetyl-CoA + D-Glucosamine 1-phosphate => N-Acetyl-D-glucosamine 1-phosphate + CoA + H+ in the cytosol. glucosamine 1 phosphate N acetyltransferase (EC 2.3.1.157), encoded by PP_5411.
- N-Acetyl-D-glucosamine 1-phosphate + H+ + UTP => Diphosphate + UDP-N-acetyl-D-glucosamine in the cytosol. UDP N acetylglucosamine diphosphorylase (EC 2.7.7.23), encoded by PP_5411.
- UDP-N-acetyl-D-glucosamine + Undecaprenyl phosphate => UMP + Undecaprenyl diphospho N-acetyl-glucosamine in the cytosol. UDP N acetylglucosamineundecaprenylphosphate N acetylglucosamine 1 phosphate transferase, encoded by PP_1804.
- Phosphoenolpyruvate + UDP-N-acetyl-D-glucosamine => Phosphate + UDP-N-acetyl-3-O-(1-carboxyvinyl)-D-glucosamine in the cytosol. UDP N acetylglucosamine 1 carboxyvinyltransferase (EC 2.5.1.7), encoded by PP_0964.
- H+ + NADPH + UDP-N-acetyl-3-O-(1-carboxyvinyl)-D-glucosamine => NADP+ + UDP-N-acetylmuramate in the cytosol. UDP N acetylenolpyruvoylglucosamine reductase (EC 1.1.1.158), encoded by murB or PP_3745.
- L-Alanine + ATP + UDP-N-acetylmuramate => ADP + H+ + Phosphate + UDP-N-acetylmuramoyl-L-alanine in the cytosol. UDP N acetylmuramoyl L alanine synthetase (EC 6.3.2.8), encoded by PP_1338 or PP_0547.
- ATP + D-Glutamate + UDP-N-acetylmuramoyl-L-alanine => ADP + H+ + Phosphate + UDP-N-acetylmuramoyl-L-alanyl-D-glutamate in the cytosol. UDP N acetylmuramoyl L alanyl D glutamate synthetase (EC 6.3.2.9), encoded by PP_1335.
- Meso-2,6-Diaminoheptanedioate + ATP + UDP-N-acetylmuramoyl-L-alanyl-D-glutamate => ADP + H+ + Phosphate + UDP-N-acetylmuramoyl-L-alanyl-D-gamma-glutamyl-meso-2,6-diaminopimelate in the cytosol. UDP N acetylmuramoyl L alanyl D glutamyl meso 2 6 diaminopimelate synthetase (EC 6.3.2.13), encoded by PP_1332. MetaNetX MNXR105013.
- DTTP + D-Glucose 1-phosphate + H+ => DTDPglucose + Diphosphate in the cytosol. glucose 1 phosphate thymidylyltransferase (EC 2.7.7.24), encoded by 12633_01363.
- DTDPglucose => DTDP-4-dehydro-6-deoxy-D-glucose + H2O in the cytosol. dTDPglucose 4 6 dehydratase (EC 4.2.1.46), encoded by 12633_01361.
- DTDP-4-dehydro-6-deoxy-D-glucose => DTDP-4-dehydro-6-deoxy-L-mannose in the cytosol. dTDP 4 dehydrorhamnose 3 5 epimerase (EC 5.1.3.13), encoded by PP_1782 or 12633_00288.
- DTDP-4-dehydro-6-deoxy-L-mannose + H+ + NADPH => DTDP-L-rhamnose + NADP+ in the cytosol. dTDP 4 dehydrorhamnose reductase (EC 1.1.1.133), encoded by PP_0500 or 31800_04290 or 12633_01362.
- D-Glucose 1-phosphate + H+ + UTP => Diphosphate + UDPglucose in the cytosol. UTP glucose 1 phosphate uridylyltransferase irreversible (EC 2.7.7.9), encoded by PP_3821.
- Undecaprenyl phosphate + UDPglucose => Undecaprenol-diphosphate-glucose + UMP in the cytosol. Undecaprenyl-phosphate glucose phosphotransferase, encoded by 12633_02840.
- D-Fructose 6-phosphate + L-Glutamine => D-Glucosamine 6-phosphate + L-Glutamate in the cytosol. glutamine fructose 6 phosphate transaminase (EC 2.6.1.16), encoded by PP_5409. MetaNetX MNXR100107.
- D-Glucosamine 1-phosphate <=> D-Glucosamine 6-phosphate in the cytosol. phosphoglucosamine mutase (EC 5.4.2.10), encoded by PP_4716.
- D-Glutamate <=> L-Glutamate in the cytosol. glutamate racemase (EC 5.1.1.3), encoded by PP_0736. MetaNetX MNXR115926.
- GDP + H+ + D-Mannose 1-phosphate => GDP-D-mannose + Phosphate in the cytosol. mannose 1 phosphate guanylyltransferase GDP (EC 2.7.7.22), encoded by PP_1277.
- H2O + 1D-myo-Inositol 1-phosphate => Myo-Inositol + Phosphate in the cytosol. myo inositol 1 phosphatase (EC 3.1.3.25), encoded by PP_0838.
- H2O + Undecaprenyl diphosphate => H+ + Phosphate + Undecaprenyl phosphate in the cytosol. undecaprenyl diphosphatase (EC 3.6.1.27), encoded by PP_2862 or 12633_01778. MetaNetX MNXR105043.
- Undecaprenyl phosphate + UDPgalactose => Undecaprenyl diphosphate galactose + UMP in the cytosol. undecaprenol phosphate galactosephosphotransferase, encoded by PP_1804.
- H2O + Undecaprenyl diphosphate => H+ + Phosphate + Undecaprenyl phosphate in the compartment p. undecaprenyl diphosphatase periplasm (EC 3.6.1.27), encoded by PP_2862.

Genes: PP_1602, PP_4174, PP_1914, PP_1916, PP_4175, PP_1804, PP_1339, 12633_00624, PP_0922, PP_4762, PP_0418, PP_4549, PP_4550, PP_2213, PP_5411, 12633_01363, PP_3821, PP_5409, PP_0736, PP_1277, PP_0838, PP_1334, PP_4716, PP_1782, 12633_00288, PP_0500, 31800_04290, 12633_01362, 12633_01361, PP_1332, PP_0964, PP_1337, PP_1335, PP_1338, PP_0547, murB, PP_3745, PP_2862, 12633_01778, PP_1333, PP_4635, 31800_02152, 31800_00669, 12633_02840